iNaus (maureencarey/paradigm): Glycerolipid metabolism
Organism: an organism or community that the file does not name
87 reactions.
The model file names no subsystems; reactions are grouped by the subsystem or pathway that their identifiers have in BiGG, VMH, KEGG or MetaCyc, so a group may be only a fragment of its pathway.

1. Glycerol dehydrogenase  NADP dependent (GLYCDy), EC 1.1.1.156
   Glycerol + NADP+ → Dihydroxyacetone + H+ + NADPH  (cytoplasm)

2. Long-chain acyl-CoA synthetase (18:1(11Z)) (FACOAL18111Z)
   ATP + CoA + Octadecenoate (n-C18:1) → AMP + (11Z)-octadecenoyl-coa + Diphosphate  (cytoplasm)

3. 1-octadec-11-enoyl-sn-glycerol 3-phosphate O-acyltransferase ((11Z)-C18:1) (CoA substrate) (AGPATCOA18111Z18111Z)
   1-octadec-11-enoyl-sn-glycerol 3-phosphate + (11Z)-octadecenoyl-coa → CoA + 1-(11Z)-octadecenoyl,2-(11Z)-octadecenoyl-sn-glycerol 3-phosphate  (cytoplasm)

4. Phospholipid: diacylglycerol acyltransferase (18:1(11Z)) (PLDAGAT1819Z1819Z18111Z2)
   1,2-Diacyl-sn-glycerol (1,2-di-(9Z)-octadecenoyl, 18:1(9Z)/18:1(9Z)) + 1-(11Z)-octadecenoyl,2-(11Z)-octadecenoyl-sn-glycerol 3-phosphate → 1-octadec-11-enoyl-sn-glycerol 3-phosphate + Triacylglycerol (18:1(9Z)/18:1(9Z)/18:1(11Z))  (cytoplasm)

5. 1-octadec-11-enoyl-sn-glycerol 3-phosphate O-acyltransferase (n-C16:0) (CoA substrate) (AGPATCOA18111Z160)
   1-octadec-11-enoyl-sn-glycerol 3-phosphate + Palmitoyl-CoA (n-C16:0CoA) → CoA + 1-(11Z)-octadecenoyl,2-hexadecanoyl-sn-glycerol 3-phosphate  (cytoplasm)

6. Phospholipid: diacylglycerol acyltransferase (16:0) (PLDAGAT1601819Z1601)
   1,2-Diacyl-sn-glycerol (1-hexadecanoyl,2-(9Z)-octadecenoyl, 16:0/18:1(9Z)) + 1-(11Z)-octadecenoyl,2-hexadecanoyl-sn-glycerol 3-phosphate → 1-octadec-11-enoyl-sn-glycerol 3-phosphate + Triacylglycerol (16:0/18:1(9Z)/16:0)  (cytoplasm)

7. 1-octadec-11-enoyl-sn-glycerol 3-phosphate O-acyltransferase ((9Z)-C18:1) (CoA substrate) (AGPATCOA18111Z1819Z)
   1-octadec-11-enoyl-sn-glycerol 3-phosphate + (9Z)-octadecenoyl-coa → CoA + 1-(11Z)-octadecenoyl,2-(9Z)-octadecenoyl-sn-glycerol 3-phosphate  (cytoplasm)

8. Phospholipid: diacylglycerol acyltransferase (18:1(9Z)) (PLDAGAT1601819Z1819Z3)
   1,2-Diacyl-sn-glycerol (1-hexadecanoyl,2-(9Z)-octadecenoyl, 16:0/18:1(9Z)) + 1-(11Z)-octadecenoyl,2-(9Z)-octadecenoyl-sn-glycerol 3-phosphate → 1-octadec-11-enoyl-sn-glycerol 3-phosphate + Triacylglycerol (16:0/18:1(9Z)/18:1(9Z))  (cytoplasm)

9. 1-octadec-11-enoyl-sn-glycerol 3-phosphate O-acyltransferase (n-C16:0) (ACP substrate) (AGPAT18111Z160hc)
   1-octadec-11-enoyl-sn-glycerol 3-phosphate + Palmitoyl-ACP (n-C16:0ACP) → Acyl carrier protein + 1-(11Z)-octadecenoyl,2-hexadecanoyl-sn-glycerol 3-phosphate  (cytoplasm)

10. Phospholipid: diacylglycerol acyltransferase (16:0) (PLDAGAT18111Z1819Z1601)
   1,2-Diacyl-sn-glycerol (1-(11Z)-octadecenoyl,2-(9Z)-octadecenoyl, 18:1(11Z)/18:1(9Z)) + 1-(11Z)-octadecenoyl,2-hexadecanoyl-sn-glycerol 3-phosphate → 1-octadec-11-enoyl-sn-glycerol 3-phosphate + Triacylglycerol (18:1(11Z)/18:1(9Z)/16:0)  (cytoplasm)

11. 1-octadec-11-enoyl-sn-glycerol 3-phosphate O-acyltransferase ((9Z)-C18:1) (ACP substrate) (AGPAT18111Z1819Zhc)
   1-octadec-11-enoyl-sn-glycerol 3-phosphate + Cis-octadec-9-enoyl-[acyl-carrier protein] ((9Z)-n-C18:1) → Acyl carrier protein + 1-(11Z)-octadecenoyl,2-(9Z)-octadecenoyl-sn-glycerol 3-phosphate  (cytoplasm)

12. Phospholipid: diacylglycerol acyltransferase (18:1(9Z)) (PLDAGAT1801819Z1819Z3)
   1,2-Diacyl-sn-glycerol (1-octadecanoyl,2-(9Z)-octadecenoyl, 18:0/18:1(9Z)) + 1-(11Z)-octadecenoyl,2-(9Z)-octadecenoyl-sn-glycerol 3-phosphate → 1-octadec-11-enoyl-sn-glycerol 3-phosphate + Triacylglycerol (18:0/18:1(9Z)/18:1(9Z))  (cytoplasm)

13. Phospholipid: diacylglycerol acyltransferase (18:1(9Z)) (PLDAGAT18111Z1819Z1819Z3)
   1,2-Diacyl-sn-glycerol (1-(11Z)-octadecenoyl,2-(9Z)-octadecenoyl, 18:1(11Z)/18:1(9Z)) + 1-(11Z)-octadecenoyl,2-(9Z)-octadecenoyl-sn-glycerol 3-phosphate → 1-octadec-11-enoyl-sn-glycerol 3-phosphate + Triacylglycerol (18:1(11Z)/18:1(9Z)/18:1(9Z))  (cytoplasm)

14. Phospholipid: diacylglycerol acyltransferase (18:1(9Z)) (PLDAGAT1819Z1819Z1819Z3)
   1,2-Diacyl-sn-glycerol (1,2-di-(9Z)-octadecenoyl, 18:1(9Z)/18:1(9Z)) + 1-(11Z)-octadecenoyl,2-(9Z)-octadecenoyl-sn-glycerol 3-phosphate → 1-octadec-11-enoyl-sn-glycerol 3-phosphate + Triacylglycerol (18:1(9Z)/18:1(9Z)/18:1(9Z))  (cytoplasm)

15. Phospholipid: diacylglycerol acyltransferase (18:1(9Z)) (PLDAGAT16018111Z1819Z3)
   1,2-Diacyl-sn-glycerol (1-hexadecanoyl,2-(11Z)-octadecenoyl, 16:0/18:1(11Z)) + 1-(11Z)-octadecenoyl,2-(9Z)-octadecenoyl-sn-glycerol 3-phosphate → 1-octadec-11-enoyl-sn-glycerol 3-phosphate + Triacylglycerol (16:0/18:1(11Z)/18:1(9Z))  (cytoplasm)

16. Phospholipid: diacylglycerol acyltransferase (18:1(9Z)) (PLDAGAT18111Z18111Z1819Z3)
   1,2-Diacyl-sn-glycerol (1,2-di-(11Z)-octadecenoyl, 18:1(11Z)/18:1(11Z)) + 1-(11Z)-octadecenoyl,2-(9Z)-octadecenoyl-sn-glycerol 3-phosphate → 1-octadec-11-enoyl-sn-glycerol 3-phosphate + Triacylglycerol (18:1(11Z)/18:1(11Z)/18:1(9Z))  (cytoplasm)

17. Phospholipid: diacylglycerol acyltransferase (18:1(9Z)) (PLDAGAT1819Z18111Z1819Z3)
   1,2-Diacyl-sn-glycerol (1-(9Z)-octadecenoyl,2-(11Z)-octadecenoyl, 18:1(9Z)/18:1(11Z)) + 1-(11Z)-octadecenoyl,2-(9Z)-octadecenoyl-sn-glycerol 3-phosphate → 1-octadec-11-enoyl-sn-glycerol 3-phosphate + Triacylglycerol (18:1(9Z)/18:1(11Z)/18:1(9Z))  (cytoplasm)

18. Phospholipid: diacylglycerol acyltransferase (16:0) (PLDAGAT1819Z18111Z1601)
   1,2-Diacyl-sn-glycerol (1-(9Z)-octadecenoyl,2-(11Z)-octadecenoyl, 18:1(9Z)/18:1(11Z)) + 1-(11Z)-octadecenoyl,2-hexadecanoyl-sn-glycerol 3-phosphate → 1-octadec-11-enoyl-sn-glycerol 3-phosphate + Triacylglycerol (18:1(9Z)/18:1(11Z)/16:0)  (cytoplasm)

19. Phospholipid: diacylglycerol acyltransferase (16:0) (PLDAGAT16018111Z1601)
   1,2-Diacyl-sn-glycerol (1-hexadecanoyl,2-(11Z)-octadecenoyl, 16:0/18:1(11Z)) + 1-(11Z)-octadecenoyl,2-hexadecanoyl-sn-glycerol 3-phosphate → 1-octadec-11-enoyl-sn-glycerol 3-phosphate + Triacylglycerol (16:0/18:1(11Z)/16:0)  (cytoplasm)

20. Phospholipid: diacylglycerol acyltransferase (16:0) (PLDAGAT18111Z18111Z1601)
   1,2-Diacyl-sn-glycerol (1,2-di-(11Z)-octadecenoyl, 18:1(11Z)/18:1(11Z)) + 1-(11Z)-octadecenoyl,2-hexadecanoyl-sn-glycerol 3-phosphate → 1-octadec-11-enoyl-sn-glycerol 3-phosphate + Triacylglycerol (18:1(11Z)/18:1(11Z)/16:0)  (cytoplasm)

21. Phospholipid: diacylglycerol acyltransferase (16:0) (PLDAGAT1819Z1819Z1601)
   1,2-Diacyl-sn-glycerol (1,2-di-(9Z)-octadecenoyl, 18:1(9Z)/18:1(9Z)) + 1-(11Z)-octadecenoyl,2-hexadecanoyl-sn-glycerol 3-phosphate → 1-octadec-11-enoyl-sn-glycerol 3-phosphate + Triacylglycerol (18:1(9Z)/18:1(9Z)/16:0)  (cytoplasm)

22. Phospholipid: diacylglycerol acyltransferase (16:0) (PLDAGAT1801819Z1601)
   1,2-Diacyl-sn-glycerol (1-octadecanoyl,2-(9Z)-octadecenoyl, 18:0/18:1(9Z)) + 1-(11Z)-octadecenoyl,2-hexadecanoyl-sn-glycerol 3-phosphate → 1-octadec-11-enoyl-sn-glycerol 3-phosphate + Triacylglycerol (18:0/18:1(9Z)/16:0)  (cytoplasm)

23. Phospholipid: diacylglycerol acyltransferase (18:1(11Z)) (PLDAGAT1601819Z18111Z2)
   1,2-Diacyl-sn-glycerol (1-hexadecanoyl,2-(9Z)-octadecenoyl, 16:0/18:1(9Z)) + 1-(11Z)-octadecenoyl,2-(11Z)-octadecenoyl-sn-glycerol 3-phosphate → 1-octadec-11-enoyl-sn-glycerol 3-phosphate + Triacylglycerol (16:0/18:1(9Z)/18:1(11Z))  (cytoplasm)

24. Phospholipid: diacylglycerol acyltransferase (18:1(11Z)) (PLDAGAT18111Z18111Z18111Z2)
   1,2-Diacyl-sn-glycerol (1,2-di-(11Z)-octadecenoyl, 18:1(11Z)/18:1(11Z)) + 1-(11Z)-octadecenoyl,2-(11Z)-octadecenoyl-sn-glycerol 3-phosphate → 1-octadec-11-enoyl-sn-glycerol 3-phosphate + Triacylglycerol (18:1(11Z)/18:1(11Z)/18:1(11Z))  (cytoplasm)

25. Phospholipid: diacylglycerol acyltransferase (18:1(11Z)) (PLDAGAT16018111Z18111Z2)
   1,2-Diacyl-sn-glycerol (1-hexadecanoyl,2-(11Z)-octadecenoyl, 16:0/18:1(11Z)) + 1-(11Z)-octadecenoyl,2-(11Z)-octadecenoyl-sn-glycerol 3-phosphate → 1-octadec-11-enoyl-sn-glycerol 3-phosphate + Triacylglycerol (16:0/18:1(11Z)/18:1(11Z))  (cytoplasm)

26. Phospholipid: diacylglycerol acyltransferase (18:1(11Z)) (PLDAGAT18111Z1819Z18111Z2)
   1,2-Diacyl-sn-glycerol (1-(11Z)-octadecenoyl,2-(9Z)-octadecenoyl, 18:1(11Z)/18:1(9Z)) + 1-(11Z)-octadecenoyl,2-(11Z)-octadecenoyl-sn-glycerol 3-phosphate → 1-octadec-11-enoyl-sn-glycerol 3-phosphate + Triacylglycerol (18:1(11Z)/18:1(9Z)/18:1(11Z))  (cytoplasm)

27. Phospholipid: diacylglycerol acyltransferase (18:1(11Z)) (PLDAGAT1801819Z18111Z2)
   1,2-Diacyl-sn-glycerol (1-octadecanoyl,2-(9Z)-octadecenoyl, 18:0/18:1(9Z)) + 1-(11Z)-octadecenoyl,2-(11Z)-octadecenoyl-sn-glycerol 3-phosphate → 1-octadec-11-enoyl-sn-glycerol 3-phosphate + Triacylglycerol (18:0/18:1(9Z)/18:1(11Z))  (cytoplasm)

28. Phospholipid: diacylglycerol acyltransferase (18:1(11Z)) (PLDAGAT1819Z18111Z18111Z2)
   1,2-Diacyl-sn-glycerol (1-(9Z)-octadecenoyl,2-(11Z)-octadecenoyl, 18:1(9Z)/18:1(11Z)) + 1-(11Z)-octadecenoyl,2-(11Z)-octadecenoyl-sn-glycerol 3-phosphate → 1-octadec-11-enoyl-sn-glycerol 3-phosphate + Triacylglycerol (18:1(9Z)/18:1(11Z)/18:1(11Z))  (cytoplasm)

29. 1-octadec-9-enoyl-sn-glycerol 3-phosphateO-acyltransferase ((11Z)-C18:1) (CoA substrate) (AGPATCOA1819Z18111Z)
   1-octadec-9-enoyl-sn-glycerol 3-phosphate + (11Z)-octadecenoyl-coa → CoA + 1-(9Z)-octadecenoyl,2-(11Z)-octadecenoyl-sn-glycerol 3-phosphate  (cytoplasm)

30. Phospholipid: diacylglycerol acyltransferase (18:1(11Z)) (PLDAGAT1819Z1819Z18111Z3)
   1,2-Diacyl-sn-glycerol (1,2-di-(9Z)-octadecenoyl, 18:1(9Z)/18:1(9Z)) + 1-(9Z)-octadecenoyl,2-(11Z)-octadecenoyl-sn-glycerol 3-phosphate → 1-octadec-9-enoyl-sn-glycerol 3-phosphate + Triacylglycerol (18:1(9Z)/18:1(9Z)/18:1(11Z))  (cytoplasm)

31. 1-octadec-9-enoyl-sn-glycerol 3-phosphateO-acyltransferase (n-C16:0) (CoA substrate) (AGPATCOA1819Z160)
   1-octadec-9-enoyl-sn-glycerol 3-phosphate + Palmitoyl-CoA (n-C16:0CoA) → CoA + 1-(9Z)-octadecenoyl,2-hexadecanoyl-sn-glycerol 3-phosphate  (cytoplasm)

32. Phospholipid: diacylglycerol acyltransferase (16:0) (PLDAGAT18111Z1819Z1602)
   1,2-Diacyl-sn-glycerol (1-(11Z)-octadecenoyl,2-(9Z)-octadecenoyl, 18:1(11Z)/18:1(9Z)) + 1-(9Z)-octadecenoyl,2-hexadecanoyl-sn-glycerol 3-phosphate → 1-octadec-9-enoyl-sn-glycerol 3-phosphate + Triacylglycerol (18:1(11Z)/18:1(9Z)/16:0)  (cytoplasm)

33. 1-octadec-9-enoyl-sn-glycerol 3-phosphateO-acyltransferase ((9Z)-C18:1) (CoA substrate) (AGPATCOA1819Z1819Z)
   1-octadec-9-enoyl-sn-glycerol 3-phosphate + (9Z)-octadecenoyl-coa → CoA + 1,2-di-(9Z)-octadecenoyl-sn-glycerol 3-phosphate  (cytoplasm)

34. Phospholipid: diacylglycerol acyltransferase (18:1(9Z)) (PLDAGAT16018111Z1819Z4)
   1,2-Diacyl-sn-glycerol (1-hexadecanoyl,2-(11Z)-octadecenoyl, 16:0/18:1(11Z)) + 1,2-di-(9Z)-octadecenoyl-sn-glycerol 3-phosphate → 1-octadec-9-enoyl-sn-glycerol 3-phosphate + Triacylglycerol (16:0/18:1(11Z)/18:1(9Z))  (cytoplasm)

35. 1-octadec-9-enoyl-sn-glycerol 3-phosphateO-acyltransferase ((9Z)-C18:1) (ACP substrate) (AGPAT1819Z1819Zhc)
   1-octadec-9-enoyl-sn-glycerol 3-phosphate + Cis-octadec-9-enoyl-[acyl-carrier protein] ((9Z)-n-C18:1) → Acyl carrier protein + 1,2-di-(9Z)-octadecenoyl-sn-glycerol 3-phosphate  (cytoplasm)

36. Phospholipid: diacylglycerol acyltransferase (18:1(9Z)) (PLDAGAT1601819Z1819Z4)
   1,2-Diacyl-sn-glycerol (1-hexadecanoyl,2-(9Z)-octadecenoyl, 16:0/18:1(9Z)) + 1,2-di-(9Z)-octadecenoyl-sn-glycerol 3-phosphate → 1-octadec-9-enoyl-sn-glycerol 3-phosphate + Triacylglycerol (16:0/18:1(9Z)/18:1(9Z))  (cytoplasm)

37. 1-octadec-9-enoyl-sn-glycerol 3-phosphateO-acyltransferase ((11Z)-C18:1) (ACP substrate) (AGPAT1819Z18111Zhc)
   1-octadec-9-enoyl-sn-glycerol 3-phosphate + Cis-octadec-11-enoyl-[acyl-carrier protein] (n-C18:1) → Acyl carrier protein + 1-(9Z)-octadecenoyl,2-(11Z)-octadecenoyl-sn-glycerol 3-phosphate  (cytoplasm)

38. Phospholipid: diacylglycerol acyltransferase (18:1(11Z)) (PLDAGAT1601819Z18111Z3)
   1,2-Diacyl-sn-glycerol (1-hexadecanoyl,2-(9Z)-octadecenoyl, 16:0/18:1(9Z)) + 1-(9Z)-octadecenoyl,2-(11Z)-octadecenoyl-sn-glycerol 3-phosphate → 1-octadec-9-enoyl-sn-glycerol 3-phosphate + Triacylglycerol (16:0/18:1(9Z)/18:1(11Z))  (cytoplasm)

39. Phospholipid: diacylglycerol acyltransferase (18:1(11Z)) (PLDAGAT18111Z1819Z18111Z3)
   1,2-Diacyl-sn-glycerol (1-(11Z)-octadecenoyl,2-(9Z)-octadecenoyl, 18:1(11Z)/18:1(9Z)) + 1-(9Z)-octadecenoyl,2-(11Z)-octadecenoyl-sn-glycerol 3-phosphate → 1-octadec-9-enoyl-sn-glycerol 3-phosphate + Triacylglycerol (18:1(11Z)/18:1(9Z)/18:1(11Z))  (cytoplasm)

40. Phospholipid: diacylglycerol acyltransferase (18:1(11Z)) (PLDAGAT1819Z18111Z18111Z3)
   1,2-Diacyl-sn-glycerol (1-(9Z)-octadecenoyl,2-(11Z)-octadecenoyl, 18:1(9Z)/18:1(11Z)) + 1-(9Z)-octadecenoyl,2-(11Z)-octadecenoyl-sn-glycerol 3-phosphate → 1-octadec-9-enoyl-sn-glycerol 3-phosphate + Triacylglycerol (18:1(9Z)/18:1(11Z)/18:1(11Z))  (cytoplasm)

41. Phospholipid: diacylglycerol acyltransferase (18:1(11Z)) (PLDAGAT16018111Z18111Z3)
   1,2-Diacyl-sn-glycerol (1-hexadecanoyl,2-(11Z)-octadecenoyl, 16:0/18:1(11Z)) + 1-(9Z)-octadecenoyl,2-(11Z)-octadecenoyl-sn-glycerol 3-phosphate → 1-octadec-9-enoyl-sn-glycerol 3-phosphate + Triacylglycerol (16:0/18:1(11Z)/18:1(11Z))  (cytoplasm)

42. Phospholipid: diacylglycerol acyltransferase (18:1(11Z)) (PLDAGAT1801819Z18111Z3)
   1,2-Diacyl-sn-glycerol (1-octadecanoyl,2-(9Z)-octadecenoyl, 18:0/18:1(9Z)) + 1-(9Z)-octadecenoyl,2-(11Z)-octadecenoyl-sn-glycerol 3-phosphate → 1-octadec-9-enoyl-sn-glycerol 3-phosphate + Triacylglycerol (18:0/18:1(9Z)/18:1(11Z))  (cytoplasm)

43. Phospholipid: diacylglycerol acyltransferase (18:1(11Z)) (PLDAGAT18111Z18111Z18111Z3)
   1,2-Diacyl-sn-glycerol (1,2-di-(11Z)-octadecenoyl, 18:1(11Z)/18:1(11Z)) + 1-(9Z)-octadecenoyl,2-(11Z)-octadecenoyl-sn-glycerol 3-phosphate → 1-octadec-9-enoyl-sn-glycerol 3-phosphate + Triacylglycerol (18:1(11Z)/18:1(11Z)/18:1(11Z))  (cytoplasm)

44. Phospholipid: diacylglycerol acyltransferase (18:1(9Z)) (PLDAGAT1819Z18111Z1819Z4)
   1,2-Diacyl-sn-glycerol (1-(9Z)-octadecenoyl,2-(11Z)-octadecenoyl, 18:1(9Z)/18:1(11Z)) + 1,2-di-(9Z)-octadecenoyl-sn-glycerol 3-phosphate → 1-octadec-9-enoyl-sn-glycerol 3-phosphate + Triacylglycerol (18:1(9Z)/18:1(11Z)/18:1(9Z))  (cytoplasm)

45. Phospholipid: diacylglycerol acyltransferase (18:1(9Z)) (PLDAGAT18111Z18111Z1819Z4)
   1,2-Diacyl-sn-glycerol (1,2-di-(11Z)-octadecenoyl, 18:1(11Z)/18:1(11Z)) + 1,2-di-(9Z)-octadecenoyl-sn-glycerol 3-phosphate → 1-octadec-9-enoyl-sn-glycerol 3-phosphate + Triacylglycerol (18:1(11Z)/18:1(11Z)/18:1(9Z))  (cytoplasm)

46. Phospholipid: diacylglycerol acyltransferase (18:1(9Z)) (PLDAGAT18111Z1819Z1819Z4)
   1,2-Diacyl-sn-glycerol (1-(11Z)-octadecenoyl,2-(9Z)-octadecenoyl, 18:1(11Z)/18:1(9Z)) + 1,2-di-(9Z)-octadecenoyl-sn-glycerol 3-phosphate → 1-octadec-9-enoyl-sn-glycerol 3-phosphate + Triacylglycerol (18:1(11Z)/18:1(9Z)/18:1(9Z))  (cytoplasm)

47. Phospholipid: diacylglycerol acyltransferase (18:1(9Z)) (PLDAGAT1819Z1819Z1819Z4)
   1,2-Diacyl-sn-glycerol (1,2-di-(9Z)-octadecenoyl, 18:1(9Z)/18:1(9Z)) + 1,2-di-(9Z)-octadecenoyl-sn-glycerol 3-phosphate → 1-octadec-9-enoyl-sn-glycerol 3-phosphate + Triacylglycerol (18:1(9Z)/18:1(9Z)/18:1(9Z))  (cytoplasm)

48. Phospholipid: diacylglycerol acyltransferase (18:1(9Z)) (PLDAGAT1801819Z1819Z4)
   1,2-Diacyl-sn-glycerol (1-octadecanoyl,2-(9Z)-octadecenoyl, 18:0/18:1(9Z)) + 1,2-di-(9Z)-octadecenoyl-sn-glycerol 3-phosphate → 1-octadec-9-enoyl-sn-glycerol 3-phosphate + Triacylglycerol (18:0/18:1(9Z)/18:1(9Z))  (cytoplasm)

49. Phospholipid: diacylglycerol acyltransferase (16:0) (PLDAGAT16018111Z1602)
   1,2-Diacyl-sn-glycerol (1-hexadecanoyl,2-(11Z)-octadecenoyl, 16:0/18:1(11Z)) + 1-(9Z)-octadecenoyl,2-hexadecanoyl-sn-glycerol 3-phosphate → 1-octadec-9-enoyl-sn-glycerol 3-phosphate + Triacylglycerol (16:0/18:1(11Z)/16:0)  (cytoplasm)

50. Phospholipid: diacylglycerol acyltransferase (16:0) (PLDAGAT1819Z18111Z1602)
   1,2-Diacyl-sn-glycerol (1-(9Z)-octadecenoyl,2-(11Z)-octadecenoyl, 18:1(9Z)/18:1(11Z)) + 1-(9Z)-octadecenoyl,2-hexadecanoyl-sn-glycerol 3-phosphate → 1-octadec-9-enoyl-sn-glycerol 3-phosphate + Triacylglycerol (18:1(9Z)/18:1(11Z)/16:0)  (cytoplasm)

51. Phospholipid: diacylglycerol acyltransferase (16:0) (PLDAGAT1601819Z1602)
   1,2-Diacyl-sn-glycerol (1-hexadecanoyl,2-(9Z)-octadecenoyl, 16:0/18:1(9Z)) + 1-(9Z)-octadecenoyl,2-hexadecanoyl-sn-glycerol 3-phosphate → 1-octadec-9-enoyl-sn-glycerol 3-phosphate + Triacylglycerol (16:0/18:1(9Z)/16:0)  (cytoplasm)

52. Phospholipid: diacylglycerol acyltransferase (16:0) (PLDAGAT1801819Z1602)
   1,2-Diacyl-sn-glycerol (1-octadecanoyl,2-(9Z)-octadecenoyl, 18:0/18:1(9Z)) + 1-(9Z)-octadecenoyl,2-hexadecanoyl-sn-glycerol 3-phosphate → 1-octadec-9-enoyl-sn-glycerol 3-phosphate + Triacylglycerol (18:0/18:1(9Z)/16:0)  (cytoplasm)

53. Phospholipid: diacylglycerol acyltransferase (16:0) (PLDAGAT18111Z18111Z1602)
   1,2-Diacyl-sn-glycerol (1,2-di-(11Z)-octadecenoyl, 18:1(11Z)/18:1(11Z)) + 1-(9Z)-octadecenoyl,2-hexadecanoyl-sn-glycerol 3-phosphate → 1-octadec-9-enoyl-sn-glycerol 3-phosphate + Triacylglycerol (18:1(11Z)/18:1(11Z)/16:0)  (cytoplasm)

54. Phospholipid: diacylglycerol acyltransferase (16:0) (PLDAGAT1819Z1819Z1602)
   1,2-Diacyl-sn-glycerol (1,2-di-(9Z)-octadecenoyl, 18:1(9Z)/18:1(9Z)) + 1-(9Z)-octadecenoyl,2-hexadecanoyl-sn-glycerol 3-phosphate → 1-octadec-9-enoyl-sn-glycerol 3-phosphate + Triacylglycerol (18:1(9Z)/18:1(9Z)/16:0)  (cytoplasm)

55. Glycerol-3-phosphate: acyl-coa acyltransferase (18:1(11Z)) (G3PAT181_1)
   Glycerol 3-phosphate + (11Z)-octadecenoyl-coa → 1-octadec-11-enoyl-sn-glycerol 3-phosphate + CoA  (cytoplasm)

56. 1-hexadecanoyl-sn-glycerol 3-phosphate O-acyltransferase ((11Z)-C18:1) (CoA substrate) (AGPATCOA16018111Z)
   1-hexadecanoyl-sn-glycerol 3-phosphate + (11Z)-octadecenoyl-coa → CoA + 1-hexadecanoyl,2-(11Z)-octadecenoyl-sn-glycerol 3-phosphate  (cytoplasm)

57. Phospholipid: diacylglycerol acyltransferase (18:1(11Z)) (PLDAGAT1601819Z18111Z1)
   1,2-Diacyl-sn-glycerol (1-hexadecanoyl,2-(9Z)-octadecenoyl, 16:0/18:1(9Z)) + 1-hexadecanoyl,2-(11Z)-octadecenoyl-sn-glycerol 3-phosphate → 1-hexadecanoyl-sn-glycerol 3-phosphate + Triacylglycerol (16:0/18:1(9Z)/18:1(11Z))  (cytoplasm)

58. 1-hexadecanoyl-sn-glycerol 3-phosphate O-acyltransferase ((9Z)-C18:1) (CoA substrate) (AGPATCOA1601819Z)
   1-hexadecanoyl-sn-glycerol 3-phosphate + (9Z)-octadecenoyl-coa → CoA + 1-hexadecanoyl,2-(9Z)-octadecenoyl-sn-glycerol 3-phosphate  (cytoplasm)

59. Phospholipid: diacylglycerol acyltransferase (18:1(9Z)) (PLDAGAT1819Z18111Z1819Z1)
   1,2-Diacyl-sn-glycerol (1-(9Z)-octadecenoyl,2-(11Z)-octadecenoyl, 18:1(9Z)/18:1(11Z)) + 1-hexadecanoyl,2-(9Z)-octadecenoyl-sn-glycerol 3-phosphate → 1-hexadecanoyl-sn-glycerol 3-phosphate + Triacylglycerol (18:1(9Z)/18:1(11Z)/18:1(9Z))  (cytoplasm)

60. 1-hexadecanoyl-sn-glycerol 3-phosphate O-acyltransferase ((9Z)-C18:1) (ACP substrate) (AGPAT1601819Zhc)
   1-hexadecanoyl-sn-glycerol 3-phosphate + Cis-octadec-9-enoyl-[acyl-carrier protein] ((9Z)-n-C18:1) → Acyl carrier protein + 1-hexadecanoyl,2-(9Z)-octadecenoyl-sn-glycerol 3-phosphate  (cytoplasm)

61. Phospholipid: diacylglycerol acyltransferase (18:1(9Z)) (PLDAGAT18111Z1819Z1819Z1)
   1,2-Diacyl-sn-glycerol (1-(11Z)-octadecenoyl,2-(9Z)-octadecenoyl, 18:1(11Z)/18:1(9Z)) + 1-hexadecanoyl,2-(9Z)-octadecenoyl-sn-glycerol 3-phosphate → 1-hexadecanoyl-sn-glycerol 3-phosphate + Triacylglycerol (18:1(11Z)/18:1(9Z)/18:1(9Z))  (cytoplasm)

62. Phospholipid: diacylglycerol acyltransferase (18:1(9Z)) (PLDAGAT1819Z1819Z1819Z1)
   1,2-Diacyl-sn-glycerol (1,2-di-(9Z)-octadecenoyl, 18:1(9Z)/18:1(9Z)) + 1-hexadecanoyl,2-(9Z)-octadecenoyl-sn-glycerol 3-phosphate → 1-hexadecanoyl-sn-glycerol 3-phosphate + Triacylglycerol (18:1(9Z)/18:1(9Z)/18:1(9Z))  (cytoplasm)

63. Phospholipid: diacylglycerol acyltransferase (18:1(9Z)) (PLDAGAT16018111Z1819Z1)
   1,2-Diacyl-sn-glycerol (1-hexadecanoyl,2-(11Z)-octadecenoyl, 16:0/18:1(11Z)) + 1-hexadecanoyl,2-(9Z)-octadecenoyl-sn-glycerol 3-phosphate → 1-hexadecanoyl-sn-glycerol 3-phosphate + Triacylglycerol (16:0/18:1(11Z)/18:1(9Z))  (cytoplasm)

64. Phospholipid: diacylglycerol acyltransferase (18:1(9Z)) (PLDAGAT1601819Z1819Z1)
   1,2-Diacyl-sn-glycerol (1-hexadecanoyl,2-(9Z)-octadecenoyl, 16:0/18:1(9Z)) + 1-hexadecanoyl,2-(9Z)-octadecenoyl-sn-glycerol 3-phosphate → 1-hexadecanoyl-sn-glycerol 3-phosphate + Triacylglycerol (16:0/18:1(9Z)/18:1(9Z))  (cytoplasm)

65. Phospholipid: diacylglycerol acyltransferase (18:1(9Z)) (PLDAGAT1801819Z1819Z1)
   1,2-Diacyl-sn-glycerol (1-octadecanoyl,2-(9Z)-octadecenoyl, 18:0/18:1(9Z)) + 1-hexadecanoyl,2-(9Z)-octadecenoyl-sn-glycerol 3-phosphate → 1-hexadecanoyl-sn-glycerol 3-phosphate + Triacylglycerol (18:0/18:1(9Z)/18:1(9Z))  (cytoplasm)

66. Phospholipid: diacylglycerol acyltransferase (18:1(9Z)) (PLDAGAT18111Z18111Z1819Z1)
   1,2-Diacyl-sn-glycerol (1,2-di-(11Z)-octadecenoyl, 18:1(11Z)/18:1(11Z)) + 1-hexadecanoyl,2-(9Z)-octadecenoyl-sn-glycerol 3-phosphate → 1-hexadecanoyl-sn-glycerol 3-phosphate + Triacylglycerol (18:1(11Z)/18:1(11Z)/18:1(9Z))  (cytoplasm)

67. Phospholipid: diacylglycerol acyltransferase (18:1(11Z)) (PLDAGAT18111Z1819Z18111Z1)
   1,2-Diacyl-sn-glycerol (1-(11Z)-octadecenoyl,2-(9Z)-octadecenoyl, 18:1(11Z)/18:1(9Z)) + 1-hexadecanoyl,2-(11Z)-octadecenoyl-sn-glycerol 3-phosphate → 1-hexadecanoyl-sn-glycerol 3-phosphate + Triacylglycerol (18:1(11Z)/18:1(9Z)/18:1(11Z))  (cytoplasm)

68. Phospholipid: diacylglycerol acyltransferase (18:1(11Z)) (PLDAGAT1819Z1819Z18111Z1)
   1,2-Diacyl-sn-glycerol (1,2-di-(9Z)-octadecenoyl, 18:1(9Z)/18:1(9Z)) + 1-hexadecanoyl,2-(11Z)-octadecenoyl-sn-glycerol 3-phosphate → 1-hexadecanoyl-sn-glycerol 3-phosphate + Triacylglycerol (18:1(9Z)/18:1(9Z)/18:1(11Z))  (cytoplasm)

69. Phospholipid: diacylglycerol acyltransferase (18:1(11Z)) (PLDAGAT1801819Z18111Z1)
   1,2-Diacyl-sn-glycerol (1-octadecanoyl,2-(9Z)-octadecenoyl, 18:0/18:1(9Z)) + 1-hexadecanoyl,2-(11Z)-octadecenoyl-sn-glycerol 3-phosphate → 1-hexadecanoyl-sn-glycerol 3-phosphate + Triacylglycerol (18:0/18:1(9Z)/18:1(11Z))  (cytoplasm)

70. Phospholipid: diacylglycerol acyltransferase (18:1(11Z)) (PLDAGAT16018111Z18111Z1)
   1,2-Diacyl-sn-glycerol (1-hexadecanoyl,2-(11Z)-octadecenoyl, 16:0/18:1(11Z)) + 1-hexadecanoyl,2-(11Z)-octadecenoyl-sn-glycerol 3-phosphate → 1-hexadecanoyl-sn-glycerol 3-phosphate + Triacylglycerol (16:0/18:1(11Z)/18:1(11Z))  (cytoplasm)

71. Phospholipid: diacylglycerol acyltransferase (18:1(11Z)) (PLDAGAT1819Z18111Z18111Z1)
   1,2-Diacyl-sn-glycerol (1-(9Z)-octadecenoyl,2-(11Z)-octadecenoyl, 18:1(9Z)/18:1(11Z)) + 1-hexadecanoyl,2-(11Z)-octadecenoyl-sn-glycerol 3-phosphate → 1-hexadecanoyl-sn-glycerol 3-phosphate + Triacylglycerol (18:1(9Z)/18:1(11Z)/18:1(11Z))  (cytoplasm)

72. Phospholipid: diacylglycerol acyltransferase (18:1(11Z)) (PLDAGAT18111Z18111Z18111Z1)
   1,2-Diacyl-sn-glycerol (1,2-di-(11Z)-octadecenoyl, 18:1(11Z)/18:1(11Z)) + 1-hexadecanoyl,2-(11Z)-octadecenoyl-sn-glycerol 3-phosphate → 1-hexadecanoyl-sn-glycerol 3-phosphate + Triacylglycerol (18:1(11Z)/18:1(11Z)/18:1(11Z))  (cytoplasm)

73. Glycerol-3-phosphate: acyl-coa acyltransferase (16:0) (G3PAT160_1), EC 2.3.1.15
   Glycerol 3-phosphate + Palmitoyl-CoA (n-C16:0CoA) → 1-hexadecanoyl-sn-glycerol 3-phosphate + CoA  (cytoplasm)

74. Phosphatidylcholine diacylglycerol acyltransferase (PCDAGAT)
   1 2 Diacylglycerol yeast specific + Phosphatidylcholine yeast specific → 1 Acyl sn glycerol 3 phosphocholine yeast specific + Triglyceride yeast specific  (cytoplasm)

75. Long-chain acyl-CoA synthetase (18:1(9Z)) (FACOAL181_1)
   ATP + CoA + Octadecenoate (18:1(9Z)) → AMP + (9Z)-octadecenoyl-coa + Diphosphate  (cytoplasm)

76. Glycerol-3-phosphate: acyl-coa acyltransferase (18:1(9Z)) (G3PAT1819Z)
   Glycerol 3-phosphate + (9Z)-octadecenoyl-coa → 1-octadec-9-enoyl-sn-glycerol 3-phosphate + CoA  (cytoplasm)

77. 1-octadecanoyl-sn-glycerol 3-phosphate O-acyltransferase ((9Z)-C18:1) (CoA substrate) (AGPATCOA1801819Z)
   1-octadecanoyl-sn-glycerol 3-phosphate + (9Z)-octadecenoyl-coa → CoA + 1-octadecanoyl,2-(9Z)-octadecenoyl-sn-glycerol 3-phosphate  (cytoplasm)

78. Phospholipid: diacylglycerol acyltransferase (18:1(9Z)) (PLDAGAT16018111Z1819Z2)
   1,2-Diacyl-sn-glycerol (1-hexadecanoyl,2-(11Z)-octadecenoyl, 16:0/18:1(11Z)) + 1-octadecanoyl,2-(9Z)-octadecenoyl-sn-glycerol 3-phosphate → 1-octadecanoyl-sn-glycerol 3-phosphate + Triacylglycerol (16:0/18:1(11Z)/18:1(9Z))  (cytoplasm)

79. 1-octadecanoyl-sn-glycerol 3-phosphate O-acyltransferase ((9Z)-C18:1) (ACP substrate) (AGPAT1801819Zhc)
   1-octadecanoyl-sn-glycerol 3-phosphate + Cis-octadec-9-enoyl-[acyl-carrier protein] ((9Z)-n-C18:1) → Acyl carrier protein + 1-octadecanoyl,2-(9Z)-octadecenoyl-sn-glycerol 3-phosphate  (cytoplasm)

80. Phospholipid: diacylglycerol acyltransferase (18:1(9Z)) (PLDAGAT1819Z18111Z1819Z2)
   1,2-Diacyl-sn-glycerol (1-(9Z)-octadecenoyl,2-(11Z)-octadecenoyl, 18:1(9Z)/18:1(11Z)) + 1-octadecanoyl,2-(9Z)-octadecenoyl-sn-glycerol 3-phosphate → 1-octadecanoyl-sn-glycerol 3-phosphate + Triacylglycerol (18:1(9Z)/18:1(11Z)/18:1(9Z))  (cytoplasm)

81. Phospholipid: diacylglycerol acyltransferase (18:1(9Z)) (PLDAGAT1819Z1819Z1819Z2)
   1,2-Diacyl-sn-glycerol (1,2-di-(9Z)-octadecenoyl, 18:1(9Z)/18:1(9Z)) + 1-octadecanoyl,2-(9Z)-octadecenoyl-sn-glycerol 3-phosphate → 1-octadecanoyl-sn-glycerol 3-phosphate + Triacylglycerol (18:1(9Z)/18:1(9Z)/18:1(9Z))  (cytoplasm)

82. Phospholipid: diacylglycerol acyltransferase (18:1(9Z)) (PLDAGAT1801819Z1819Z2)
   1,2-Diacyl-sn-glycerol (1-octadecanoyl,2-(9Z)-octadecenoyl, 18:0/18:1(9Z)) + 1-octadecanoyl,2-(9Z)-octadecenoyl-sn-glycerol 3-phosphate → 1-octadecanoyl-sn-glycerol 3-phosphate + Triacylglycerol (18:0/18:1(9Z)/18:1(9Z))  (cytoplasm)

83. Phospholipid: diacylglycerol acyltransferase (18:1(9Z)) (PLDAGAT1601819Z1819Z2)
   1,2-Diacyl-sn-glycerol (1-hexadecanoyl,2-(9Z)-octadecenoyl, 16:0/18:1(9Z)) + 1-octadecanoyl,2-(9Z)-octadecenoyl-sn-glycerol 3-phosphate → 1-octadecanoyl-sn-glycerol 3-phosphate + Triacylglycerol (16:0/18:1(9Z)/18:1(9Z))  (cytoplasm)

84. Phospholipid: diacylglycerol acyltransferase (18:1(9Z)) (PLDAGAT18111Z18111Z1819Z2)
   1,2-Diacyl-sn-glycerol (1,2-di-(11Z)-octadecenoyl, 18:1(11Z)/18:1(11Z)) + 1-octadecanoyl,2-(9Z)-octadecenoyl-sn-glycerol 3-phosphate → 1-octadecanoyl-sn-glycerol 3-phosphate + Triacylglycerol (18:1(11Z)/18:1(11Z)/18:1(9Z))  (cytoplasm)

85. Phospholipid: diacylglycerol acyltransferase (18:1(9Z)) (PLDAGAT18111Z1819Z1819Z2)
   1,2-Diacyl-sn-glycerol (1-(11Z)-octadecenoyl,2-(9Z)-octadecenoyl, 18:1(11Z)/18:1(9Z)) + 1-octadecanoyl,2-(9Z)-octadecenoyl-sn-glycerol 3-phosphate → 1-octadecanoyl-sn-glycerol 3-phosphate + Triacylglycerol (18:1(11Z)/18:1(9Z)/18:1(9Z))  (cytoplasm)

86. Long-chain acyl-CoA synthetase (18:0) (FACOAL180_1)
   ATP + CoA + Octadecanoate (n-C18:0) → AMP + Octadecanoyl-coa + Diphosphate  (cytoplasm)

87. Glycerol-3-phosphate: acyl-coa acyltransferase (18:0) (G3PAT180_1)
   Glycerol 3-phosphate + Octadecanoyl-coa → 1-octadecanoyl-sn-glycerol 3-phosphate + CoA  (cytoplasm)